Organism: Mus musculus
Category: Metabolic
Propagated by homology from PW033056

Description:
A triglyceride (TG, triacylglycerol, TAG, or triacylglyceride) is an ester derived from glycerol and three fatty acids. Triglycerides are the main constituents of body fat in humans and other animals, as well as vegetable fat. They are also present in the blood to enable the bidirectional transference of adipose fat and blood glucose from the liver, and are a major component of human skin oils. (Wikipedia) De novo biosynthesis of triglycerides is also known as the phosphatidic acid pathway, and it is mainly associated with the liver and adipose tissue. All membrane-localized enzymes are coloured dark green in the image. First, dihydroxyacetone phosphate (or glycerone phosphate) from glycolysis is used by the cytosolic enzyme glycerol-3-phosphate dehydrogenase [NAD(+)] to synthesize sn-glycerol 3-phosphate. Second, the mitochondrial outer membrane enzyme glycerol-3-phosphate acyltransferase esterifies an acyl-group to the sn-1 position of sn-glycerol 3-phosphate to form 1-acyl-sn-glycerol 3-phosphate (lysophosphatidic acid or LPA). The next three steps are localized to the endoplasmic reticulum membrane. The enzyme 1-acyl-sn-glycerol-3-phosphate acyltransferase converts LPA into phosphatidic acid (1,2-diacyl-sn-glycerol 3-phosphate) by esterifying an acyl-group to the sn-2 position of the glycerol backbone. Next, magnesium-dependent phosphatidate phosphatase catalyzes the conversion of phosphatidic acid into diacylglycerol. Last, the enzyme diacylglycerol O-acyltransferase synthesizes triacylglycerol from diacylglycerol and a fatty acyl-CoA.

Reactions among these elements:
1. Dihydroxyacetone phosphate + NADH => Glycerol 3-phosphate + NAD; catalyst: Glycerol-3-phosphate dehydrogenase [NAD(+)], cytoplasmic (Gpd1)
2. Decanoyl-CoA + Glycerol 3-phosphate => Coenzyme A + LysoPA(10:0/0:0); catalyst: Glycerol-3-phosphate acyltransferase (Gpam), glycerol-3-phosphate acyltransferase
3. LysoPA(10:0/0:0) + Isopentadecanoyl-CoA => Coenzyme A + PA(10:0/i-15:0); catalyst: 1-Acyl-sn-glycerol-3-phosphate acyltransferase (Agpat2)
4. PA(10:0/i-15:0) + Water => DG(10:0/i-15:0/0:0) + Phosphate; catalyst: Phosphatidate phosphatase (Lpin1)
5. DG(10:0/i-15:0/0:0) + Eicosanoyl-CoA => TG(10:0/i-15:0/20:0) + Coenzyme A; catalyst: Diacylglycerol O-acyltransferase

Proteins:
Glycerol-3-phosphate dehydrogenase [NAD(+)], cytoplasmic (Gpd1, P13707); Glycerol-3-phosphate dehydrogenase [NAD(+)], cytoplasmic (Gpd1, Q5DTS5); Glycerol-3-phosphate acyltransferase; 1-acyl-sn-glycerol-3-phosphate acyltransferase

Genes in the diagram:
Gpam, Agpat1, Lpin1, Dgat1

Metabolites:
Coenzyme A; Decanoyl-CoA; DG(10:0/i-15:0/0:0); Dihydroxyacetone phosphate; Eicosanoyl-CoA; Glycerol 3-phosphate; Hydrogen Ion; Isopentadecanoyl-CoA; LysoPA(10:0/0:0); NAD; NADH; PA(10:0/i-15:0); Phosphate; TG(10:0/i-15:0/20:0); Water

Pathway: De Novo Triacylglycerol Biosynthesis TG(10:0/i-15:0/20:0) (PW141385)